1319.3 (emmamglass/Bacterial_Pathogens_GENRE_Database): Valine, leucine and isoleucine degradation
Organism: Streptococcus sp. 'group B'
15 reactions and 5 genes.
The model file names no subsystems; reactions are grouped by the subsystem or pathway that their identifiers have in BiGG, VMH, KEGG or MetaCyc, so a group may be only a fragment of its pathway.
The model names genes by KEGG entries, such as dex:HWD60_13890. These are probably homologs, not this organism's own genes.

1. (S)-3-Hydroxyisobutyryl-CoA hydro-lyase (rxn02949_c), EC 4.2.1.17
   Methacrylyl-CoA + H2O <=> (S)-3-Hydroxyisobutyryl-CoA  (cytosol)
   Genes: dex:HWD60_13890

2. Enoyl-Coa Hydratase, 3-Hydroxyisovaleryl-Coa Forming (rxn35541_c), EC 4.2.1.17
   Dimethylacryloyl-CoA + H2O <=> 3-Hydroxyisovaleryl-CoA  (cytosol)
   Genes: dex:HWD60_13890

3. Unsaturated Acyl-Coa Hydratase (rxn37861_c), EC 4.2.1.17
   2-methyl-3-hydroxy-butyryl-CoA <=> Tiglyl-CoA + H2O  (cytosol)
   Genes: dex:HWD60_13890

4. (R)-Methylmalonyl-Coa Coa-Carbonylmutase (rxn20202_c), EC 5.4.99.2
   L-methylmalonyl-CoA <=> Succinyl-CoA  (cytosol)
   Genes: lis:LIL_20263

5. Valine Transaminase (rxn38055_c), EC 2.6.1.42, 2.6.1.6
   2-Oxoglutarate + L-Valine <=> L-Glutamate + 3-Methyl-2-oxobutanoate  (cytosol)
   Genes: sag:SAG1152

6. Isoleucine Transaminase (rxn38053_c), EC 2.6.1.42
   2-Oxoglutarate + L-Isoleucine <=> 3MOP + L-Glutamate  (cytosol)
   Genes: sag:SAG1152

7. BRANCHED-CHAINAMINOTRANSFERLEU-RXN (rxn38054_c), EC 2.6.1.42, 2.6.1.6, 2.6.1.67
   L-Leucine + 2-Oxoglutarate <=> 4MOP + L-Glutamate  (cytosol)
   Genes: sag:SAG1152

8. 3-methyl-2-oxobutanoate dehydrogenase, 4-Methyl-2-oxopentanoate transforming (rxn35554_c), EC 1.2.4.4
   TPP + H+ + 4MOP <=> 3-Methyl-1-hydroxybutyl-TPP + CO2  (cytosol)
   Genes: vbs:EGM51_15505

9. rxn07433 (rxn07433_c), EC 1.2.4.4
   Lipoamide + 3-Methyl-1-hydroxybutyl-TPP <=> S-(3-Methylbutanoyl)-dihydrolipoamide-E + TPP + H+  (cytosol)
   Genes: vbs:EGM51_15505

10. rxn07435 (rxn07435_c), EC 1.2.4.4
   2-Methyl-1-hydroxybutyl-TPP + Lipoamide <=> S-(2-Methylbutanoyl)-dihydrolipoamide-E + TPP + H+  (cytosol)
   Genes: vbs:EGM51_15505

11. 3-methyl-2-oxobutanoate dehydrogenase, 3-Methyl-2-oxopentanoate transforming (rxn35553_c), EC 1.2.4.4
   TPP + H+ + 3MOP <=> CO2 + 2-Methyl-1-hydroxybutyl-TPP  (cytosol)
   Genes: vbs:EGM51_15505

12. 3-methyl-2-oxobutanoate dehydrogenase, 2-Methyl-1-hydroxypropyl-ThPP transforming (rxn35551_c), EC 1.2.4.4
   2-Methyl-1-hydroxypropyl-TPP + Lipoamide <=> TPP + S-(2-Methylpropionyl)-dihydrolipoamide  (cytosol)
   Genes: vbs:EGM51_15505

13. 3-methyl-2-oxobutanoate dehydrogenase (rxn35549_c), EC 1.2.4.4
   TPP + H+ + 3-Methyl-2-oxobutanoate <=> CO2 + 2-Methyl-1-hydroxypropyl-TPP  (cytosol)
   Genes: vbs:EGM51_15505

14. (2S,3S)-3-hydroxy-2-methylbutanoyl-CoA:NAD+ oxidoreductase (rxn35545_c), EC 1.1.1.178, 1.1.1.35
   NAD + 2-methyl-3-hydroxy-butyryl-CoA <=> 2-Methylacetoacetyl-CoA + NADH + H+  (cytosol)
   Genes: sagt:GBSCOH1_1524

15. 3-Hydroxy-2-methylpropanoate:NAD+ oxidoreductase (rxn35544_c), EC 1.1.1.31, 1.1.1.35
   (2R)-3-hydroxy-2-methylpropanoate + NAD <=> (2S)-2-methyl-3-oxopropanoate + NADH + H+  (cytosol)
   Genes: sagt:GBSCOH1_1524